P2_E7 (Mvgnu/glyclact): Phosphonate and phosphate metabolism
Organism: an organism or community that the file does not name
3 reactions and 2 genes.
The model file names no subsystems; reactions are grouped by the subsystem or pathway that their identifiers have in BiGG, VMH, KEGG or MetaCyc, so a group may be only a fragment of its pathway.

1. PHHL2
   Phosphonoacetaldehyde + H2O + H+ + NAD+ → NADH + Phosphonoacetate  (cytosol)
   Genes: HLNFMLOO_01636

2. PHHL
   H2O + Phosphonoacetate ⇌ Acetate + 3 H+ + Phosphate  (cytosol)
   Genes: HLNFMLOO_02168

3. PHNO
   H2O + NAD+ + Phosphonate ⇌ 3 H+ + NADH + Phosphate  (cytosol)

Genes: HLNFMLOO_02168, HLNFMLOO_01636